# Carotenoid biosynthesis - Rhizobium sp. S41
KEGG pathway rhv00906
Organism: Rhizobium sp. S41 (Prokaryotes > Bacteria > Alphaproteobacteria > Rhizobium)
The steps and any description are KEGG's general ones. This genome's genes are matched to them by orthology.
Class: Metabolism > Metabolism of terpenoids and polyketides

Reactions
Geranylgeranyl diphosphate => Prephytoene diphosphate. 2 Geranylgeranyl diphosphate <=> Diphosphate + Prephytoene diphosphate (R02065, EC 2.5.1.32). Catalysed by 15-cis-phytoene synthase: BA939_02495.
Prephytoene diphosphate => 15-cis-Phytoene. Prephytoene diphosphate <=> Diphosphate + 15-cis-Phytoene (R04218, EC 2.5.1.32). Catalysed by 15-cis-phytoene synthase: BA939_02495.
Prephytoene diphosphate => 15-cis-Phytoene. Prephytoene diphosphate <=> all-trans-Phytoene + Diphosphate (R07270, EC 2.5.1.32). Catalysed by 15-cis-phytoene synthase: BA939_02495.
